# Polycyclic aromatic hydrocarbon degradation - Paenarthrobacter sp. YJN-D
KEGG pathway payn00624
Organism: Paenarthrobacter sp. YJN-D (Prokaryotes > Bacteria > Actinomycetota > Paenarthrobacter)
Genes are placed on KEGG's reference pathway by orthology. The organism may not use every step.
Only part of this genome's gene assignments is listed here.
Class: Metabolism > Xenobiotics biodegradation and metabolism

[Reactions]
- 3,4-Dihydroxybenzoate => 3-Carboxy-cis,cis-muconate. 3,4-Dihydroxybenzoate + Oxygen <=> 3-Carboxy-cis,cis-muconate (R01631, EC 1.13.11.3). Catalysed by protocatechuate 3,4-dioxygenase, alpha subunit: pcaG (HMI60_19445); protocatechuate 3,4-dioxygenase, beta subunit: pcaH (HMI60_19450).
